Polyprenyl Diphosphate Biosynthesis in an organism or community that the file does not name
Subsystem of 2015_12_10_model (marichards/methanococcus), a genome-scale metabolic model of an organism or community that the file does not name. It holds 4 reactions and 1 gene.

1. GGTT, EC 2.5.1.81
   Isopentenyldiphosphate + Geranylgeranyl diphosphate => PPi + pendp  (cytosol)
   Genes: mmp0045
   KEGG R07475

2. PPTT, EC 2.5.1.33
   Isopentenyldiphosphate + pendp => PPi + all-trans-Hexaprenyl diphosphate  (cytosol)
   Genes: mmp0045
   KEGG R05613

3. trans-hexaprenyltranstransferase, EC 2.5.1.30
   Isopentenyldiphosphate + all-trans-Hexaprenyl diphosphate <=> PPi + all-trans-Heptaprenyl diphosphate  (cytosol)
   Genes: mmp0045
   KEGG R05612

4. rxn12008, EC 2.5.1.-
   Isopentenyldiphosphate + all-trans-Heptaprenyl diphosphate => PPi + Farnesylfarnesylgeraniol  (cytosol)
   Genes: mmp0045
   KEGG R05611